One subsystem of SRR9206120.asm1 (Gibbons-Lab/2021_microbiome_course_data), a genome-scale metabolic model of an organism or community that the file does not name: 8 reactions and 4 genes.
The model file names no subsystems; reactions are grouped by the subsystem or pathway that their identifiers have in BiGG, VMH, KEGG or MetaCyc, so a group may be only a fragment of its pathway.

- Carboxymycobactin T (R=8 carbon, final carbon is carboxyl group) [cytosol] + H+ [periplasm] => Carboxymycobactin T (R=8 carbon, final carbon is carboxyl group) [periplasm] + H+ [cytosol]. Carboxymycobactin secretion  to periplasm, no gene assigned.
- Carboxymycobactin T (R=8 carbon, final carbon is carboxyl group) [periplasm] + H+ [periplasm] => Carboxymycobactin T (R=8 carbon, final carbon is carboxyl group) [extracellular space] + H+ [cytosol]. Carboxymycobactin secretion  to extracellular, no gene assigned.
- ATP [cytosol] + Fe(III)dicitrate [periplasm] + H2O [cytosol] => ADP [cytosol] + Fe(III)dicitrate [cytosol] + H+ [cytosol] + Phosphate [cytosol]. Iron transport from ferric dicitrate via ABC system  periplasm, encoded by k141_5_8 and k141_88_38.
- 2 Citrate + Iron (Fe3+) <=> Fe(III)dicitrate in the cytosol. Ferric dicitrate chelation, spontaneous (no gene).
- Ferrypyoverdine P putida KT2440 specific [extracellular space] + H+ [periplasm] => Ferrypyoverdine P putida KT2440 specific [periplasm] + H+ [cytosol]. Ferrypioverdine  Pputida specific  Ton dependent transport, no gene assigned.
- 2 Ferrypyoverdine P putida KT2440 specific + Reduced pyrroloquinoline-quinone <=> 2 Fe2+ + 2 H+ + Pyrroloquinoline-quinone + 2 Pyoverdine P putida specific in the periplasm. Ferrypyoverdine  dissociation reduction  Pputida specific, no gene assigned.
- ATP [cytosol] + H2O [cytosol] + Pyoverdine P putida specific [periplasm] => ADP [cytosol] + H+ [cytosol] + Phosphate [cytosol] + Pyoverdine P putida specific [extracellular space]. Pyoverdine export system, encoded by k141_71_9 and k141_96_59.
- Iron (Fe3+) + Pyoverdine P putida specific <=> Ferrypyoverdine P putida KT2440 specific in the extracellular space. Ferripyoverdine complex formation  P putida KT2440 specific, spontaneous (no gene).

Subsystem: Iron uptake and metabolism